Arginine and proline metabolism in Staphylococcus aureus M0687
Subsystem of AGORA2 Staphylococcus aureus M0687, a genome-scale metabolic model of Staphylococcus aureus M0687, version 2.01. It holds 24 reactions and 25 genes.

1. 5-deoxyadenosine nuclosidase (5DOAN)
   5-Deoxyadenosine + H2O -> 5-deoxyribose + Adenine  (cytosol)

2. acetylornithine transaminase (ACOTA), EC 2.6.1.11
   N(2)-acetyl-L-ornithine + 2-Oxoglutarate <-> 2-acetamido-5-oxopentanoate + L-glutamate  (cytosol)
   Genes: 1158692.3.2633_7.peg

3. ornithine transacetylase (ORNTAC), EC 2.3.1.35
   N(2)-acetyl-L-ornithine + L-glutamate <-> N-acetyl-L-glutamate(2-) + Ornithine  (cytosol)
   Genes: 1158692.3.1782_17.peg

4. acetylglutamate kinase (ACGK), EC 2.7.2.8
   N-acetyl-L-glutamate(2-) + ATP -> N-acetyl-L-gamma-glutamyl phosphate(3-) + ADP  (cytosol)
   Genes: 1158692.3.2632_19_1.peg

5. ornithine transaminase (ORNTA), EC 2.6.1.13
   2-Oxoglutarate + Ornithine -> L-Glutamate 5-semialdehyde + L-glutamate  (cytosol)
   Genes: U37_RS17355

6. Adenosylmethionine Decarboxylase (ADMDC), EC 4.1.1.50
   S-Adenosyl-L-methionine + H+ -> S-Adenosylmethioninamine + CO2  (cytosol)

7. allophanate hydrolase (ALPHNH), EC 3.5.1.54
   Allophanate + H2O + 3 H+ -> 2 CO2 + 2 Ammonium  (cytosol)
   Genes: (U37_RS06510 or U37_RS11075) and (U37_RS06515 or U37_RS11070)

8. amidase (AMID), EC 3.5.1.4
   4-Guanidinobutanamide + H2O -> 4-Guanidinobutanoate + Ammonium  (cytosol)
   Genes: U37_RS13180

9. amidase (AMID2), EC 3.5.1.4
   H2O + 2-Phenylacetamide -> Ammonium + phenylacetate  (cytosol)
   Genes: U37_RS13180

10. amidase (AMID4), EC 3.5.1.4
   Acetamide + H2O -> Acetate + Ammonium  (cytosol)
   Genes: U37_RS13180

11. amidase (AMID5), EC 3.5.1.4
   Acrylamide + H2O -> acrylate + Ammonium  (cytosol)
   Genes: U37_RS13180

12. Arginine deiminase (ARGDA), EC 3.5.3.6
   L-arginine + H2O -> L-citrulline + Ammonium  (cytosol)
   Genes: U37_RS16145

13. arginine decarboxylase (ARGDC), EC 4.1.1.19
   L-arginine + H+ -> agmatinium(2+) + CO2  (cytosol)
   Genes: U37_RS05035

14. agmatinase (AGMT), EC 3.5.3.11
   agmatinium(2+) + H2O -> Putrescine + Urea  (cytosol)

15. urease (UREA), EC 3.5.1.5
   H2O + 2 H+ + Urea -> CO2 + 2 Ammonium  (cytosol)
   Genes: (U37_RS14440 and U37_RS14435 and U37_RS14430) or (U37_RS14445 and U37_RS14450 and U37_RS14455 and U37_RS14460)

16. Carbamate kinase (CBMKr), EC 2.7.2.2
   ATP + CO2 + Ammonium <-> ADP + Carbamoyl phosphate + 2 H+  (cytosol)
   Genes: U37_RS16130 or U37_RS08580

17. L-Erythro-4-Hydroxyglutamate:2-Oxoglutarate Aminotransferase (EHGLAT), EC 2.6.1.1
   2-Oxoglutarate + erythro-4-hydroxy-L-glutamate(1-) -> 4-hydroxy-2-oxoglutarate(2-) + L-glutamate  (cytosol)
   Genes: U37_RS12810

18. methylthioadenosine nucleosidase (MTAN), EC 3.2.2.16
   5-Methylthioadenosine + H2O -> 5-Methylthio-D-ribose + Adenine  (cytosol)
   Genes: U37_RS11025 and U37_RS11025

19. Nitric Oxide Synthase (Intermediate Forming) (NOS1), EC 1.14.13.39
   L-arginine + H+ + NADPH + O2 -> H2O + NADP+ + N-(omega)-Hydroxyarginine  (cytosol)
   Genes: U37_RS12705

20. N-(omega)-Hydroxyarginine,NADPH:oxygen oxidoreductase (nitric-oxide-forming) (NWHARGOX), EC 1.14.13.165
   NADPH + 2 N-(omega)-Hydroxyarginine + 2 O2 -> 2 L-citrulline + 2 H2O + H+ + NADP+ + 2 Nitric oxide  (cytosol)
   Genes: U37_RS12705

21. L-ProlineNADP+ 5-oxidoreductase (P5CRyr), EC 1.5.1.2
   NADP+ + L-proline <-> 1-Pyrroline-5-carboxylate + 2 H+ + NADPH  (cytosol)
   Genes: U37_RS10560

22. L-ProlineNAD+ 5-Oxidoreductase (PRO1x), EC 1.5.1.2, 1.5.99.8
   NAD+ + L-proline -> 1-Pyrroline-5-carboxylate + 2 H+ + NADH  (cytosol)
   Genes: U37_RS10560

23. Proline Dehydrogenase (PROD2), EC 1.5.-.-, 1.5.99.8
   FAD + L-proline -> 1-Pyrroline-5-carboxylate + FADH2 + H+  (cytosol)
   Genes: U37_RS11825

24. Proline dehydrogenase (trans-4-Hydroxy-L-proline) (PROD3), EC 1.5.99.8
   trans-4-hydroxy-L-proline + FAD <-> L-1-Pyrroline-3-hydroxy-5-carboxylate + FADH2 + H+  (cytosol)
   Genes: U37_RS11825

Genes: 1158692.3.2632_19_1.peg, 1158692.3.2633_7.peg, U37_RS06510, U37_RS11075, U37_RS06515, U37_RS11070, U37_RS13180, U37_RS16145, U37_RS05035, U37_RS16130, U37_RS08580, U37_RS12810, U37_RS11025, U37_RS12705, U37_RS17355, 1158692.3.1782_17.peg, U37_RS10560, U37_RS11825, U37_RS14440, U37_RS14435, U37_RS14430, U37_RS14445, U37_RS14450, U37_RS14455, U37_RS14460